Path2Models BMID000000141902: C5-Branched dibasic acid metabolism
Organism: Methanococcus aeolicus (strain Nankai-3 / ATCC BAA-1280)
6 reactions and 12 genes.
The model assigns no subsystems; reactions are grouped by the KEGG pathway of their KEGG reaction, so a group may be only a fragment of its pathway. Arrows are two-way because the pipeline did not curate directions.

1. R03898 (MNXR15483_i), EC 4.2.1.35
   H2O + citraconate(2-) ⇌ D-erythro-3-methylmalate(2-)  (intracellular)
   Genes: MAEO_RS01445 or MAEO_RS01725

2. (2R,3S)-3-methylmalate:NAD+ oxidoreductase (MNXR14719_i), EC 1.1.1.85, 1.1.1.n5
   NADH(2-) + CO(2) + 2-oxobutanoate ⇌ D-erythro-3-methylmalate(2-) + NAD(+)  (intracellular)
   Genes: MAEO_RS07265

3. (R)-2-Methylmalate hydro-lyase (MNXR7636_i), EC 4.2.1.35
   H2O + citraconate(2-) ⇌ D-citramalate(2-)  (intracellular)
   Genes: MAEO_RS01445 or MAEO_RS01725 or MetaCyc_GHVZ_291_MONOMER

4. pyruvate:pyruvate acetaldehydetransferase (decarboxylating) (MNXR392_i), EC 2.2.1.6, 4.1.3.18
   H(+) + 2 pyruvate ⇌ CO(2) + 2-acetyllactate  (intracellular)
   Genes: MAEO_RS03395 or ilvN or MAEO_RS07420 or MetaCyc_GHVZ_685_MONOMER or MetaCyc_GHVZ_686_MONOMER

5. Itaconate:CoA ligase (ADP-forming) (MNXR3139_i), EC 6.2.1.5
   CoA + itaconate(2-) + ATP ⇌ itaconyl-CoA(5-) + ADP + phosphate  (intracellular)
   Genes: sucC or sucD

6. R03897 (MNXR59557_i)
   H2O + citraconate(2-) ⇌ β-methyl-D-malate  (intracellular)
   Genes: MetaCyc_GHVZ_313_MONOMER